# Metabolic pathways - Thiothrix winogradskyi (part 3 of 7)
KEGG pathway twn01100
Organism: Thiothrix winogradskyi (Prokaryotes > Bacteria > other Gammaproteobacteria > Thiothrix)
Genes are placed on KEGG's reference pathway by orthology. The organism may not use every step.

Coenzyme A biosynthesis, pantothenate => CoA (module M00120, complete in this genome):
Step 1: Pantothenate <=> D-4'-Phosphopantothenate. ATP + Pantothenate <=> ADP + D-4'-Phosphopantothenate (R03018, EC 2.7.1.33). Catalysed by type III pantothenate kinase: L2Y54_09265.
Step 2: D-4'-Phosphopantothenate <=> (R)-4'-Phosphopantothenoyl-L-cysteine. CTP + D-4'-Phosphopantothenate + L-Cysteine <=> CMP + Diphosphate + (R)-4'-Phosphopantothenoyl-L-cysteine (R04231, EC 6.3.2.5). Catalysed by phosphopantothenoylcysteine decarboxylase / phosphopantothenate---cysteine ligase: coaBC (L2Y54_16825).
Step 3: (R)-4'-Phosphopantothenoyl-L-cysteine <=> Pantetheine 4'-phosphate. (R)-4'-Phosphopantothenoyl-L-cysteine <=> Pantetheine 4'-phosphate + CO2 (R03269, EC 4.1.1.36). Catalysed by phosphopantothenoylcysteine decarboxylase / phosphopantothenate---cysteine ligase: coaBC.
Step 4: Pantetheine 4'-phosphate <=> Dephospho-CoA. ATP + Pantetheine 4'-phosphate <=> Diphosphate + Dephospho-CoA (R03035, EC 2.7.7.3). Catalysed by pantetheine-phosphate adenylyltransferase: coaD (L2Y54_07150).
Step 5: Dephospho-CoA <=> CoA. ATP + Dephospho-CoA <=> ADP + CoA (R00130, EC 2.7.1.24). Catalysed by dephospho-CoA kinase: coaE (L2Y54_07485).

Molybdenum cofactor biosynthesis, GTP => molybdenum cofactor (module M00880, complete in this genome):
Step 1: GTP <=> (8S)-3',8-Cyclo-7,8-dihydroguanosine 5'-triphosphate. GTP + S-Adenosyl-L-methionine + Reduced acceptor <=> (8S)-3',8-Cyclo-7,8-dihydroguanosine 5'-triphosphate + 5'-Deoxyadenosine + L-Methionine + Acceptor (R09394, EC 4.1.99.22). Catalysed by GTP 3',8-cyclase: moaA (L2Y54_04225), moaA (L2Y54_20165).
Step 2: (8S)-3',8-Cyclo-7,8-dihydroguanosine 5'-triphosphate <=> Precursor Z. (8S)-3',8-Cyclo-7,8-dihydroguanosine 5'-triphosphate + H2O <=> Precursor Z + Diphosphate (R11372, EC 4.6.1.17). Catalysed by cyclic pyranopterin monophosphate synthase: moaC (L2Y54_04845).
Step 3: Precursor Z <=> Molybdopterin. Precursor Z + 2 Thiocarboxy-[sulfur-carrier protein] <=> Molybdopterin + 2 Sulfur-carrier protein (R09395, EC 2.8.1.12). Catalysed by molybdopterin synthase catalytic subunit: L2Y54_19785.
Step 4: Molybdopterin <=> Adenylated molybdopterin. ATP + Molybdopterin <=> Diphosphate + Adenylated molybdopterin (R09726, EC 2.7.7.75). Catalysed by molybdopterin adenylyltransferase: mog (L2Y54_03330).
Step 5: Adenylated molybdopterin <=> Molybdoenzyme molybdenum cofactor. Adenylated molybdopterin + Molybdate <=> Molybdoenzyme molybdenum cofactor + AMP + H2O (R09735, EC 2.10.1.1). Catalysed by molybdopterin molybdotransferase: L2Y54_18940.

GDP-D-Rha4N biosynthesis, Fru-6P => GDP-D-Rha4N (module M01006, complete in this genome):
Step 1: D-Fructose 6-phosphate <=> D-Mannose 6-phosphate. D-Mannose 6-phosphate <=> D-Fructose 6-phosphate (R00772, EC 5.3.1.8). Catalysed by mannose-1-phosphate guanylyltransferase / mannose-6-phosphate isomerase: L2Y54_02835.
Step 2: D-Mannose 6-phosphate <=> D-Mannose 1-phosphate (R01818, EC 5.4.2.8). Catalysed by phosphomannomutase: L2Y54_07685; phosphomannomutase / phosphoglucomutase: L2Y54_16870.
Step 3: D-Mannose 1-phosphate <=> GDP-mannose. GTP + D-Mannose 1-phosphate <=> Diphosphate + GDP-mannose (R00885, EC 2.7.7.13). Catalysed by mannose-1-phosphate guanylyltransferase / mannose-6-phosphate isomerase: L2Y54_02835.
Step 4: GDP-mannose <=> GDP-4-dehydro-6-deoxy-D-mannose. GDP-mannose <=> GDP-4-dehydro-6-deoxy-D-mannose + H2O (R00888, EC 4.2.1.47). Catalysed by GDPmannose 4,6-dehydratase: gmd (L2Y54_02845).
Step 5: GDP-4-dehydro-6-deoxy-D-mannose <=> GDP-4-amino-4,6-dideoxy-alpha-D-mannose. GDP-4-amino-4,6-dideoxy-alpha-D-mannose + 2-Oxoglutarate <=> GDP-4-dehydro-6-deoxy-D-mannose + L-Glutamate (R10460, EC 2.6.1.102). Catalysed by perosamine synthetase: L2Y54_02880, L2Y54_07655.

Adenine ribonucleotide biosynthesis, IMP => ADP,ATP (module M00049, complete in this genome):
Step 1: IMP <=> N6-(1,2-Dicarboxyethyl)-AMP. GTP + IMP + L-Aspartate <=> GDP + Orthophosphate + N6-(1,2-Dicarboxyethyl)-AMP (R01135, EC 6.3.4.4). Catalysed by adenylosuccinate synthase: L2Y54_15745.
Step 2: N6-(1,2-Dicarboxyethyl)-AMP <=> AMP. N6-(1,2-Dicarboxyethyl)-AMP <=> Fumarate + AMP (R01083, EC 4.3.2.2). Catalysed by adenylosuccinate lyase: purB.
Step 3: AMP <=> ADP. ATP + AMP <=> 2 ADP (R00127, EC 2.7.4.3). Catalysed by adenylate kinase: adk (L2Y54_05795).
Step 4: ADP <=> ATP. ATP + NDP <=> ADP + Nucleoside triphosphate (R00331, EC 2.7.4.6). Catalysed by nucleoside-diphosphate kinase: ndk.

CMP-KDO biosynthesis, ribulose-5P => CMP-KDO (module M00063, complete in this genome):
Step 1: D-Ribulose 5-phosphate <=> D-Arabinose 5-phosphate. D-Arabinose 5-phosphate <=> D-Ribulose 5-phosphate (R01530, EC 5.3.1.13). Catalysed by arabinose-5-phosphate isomerase: L2Y54_19675.
Step 2: D-Arabinose 5-phosphate <=> 3-Deoxy-D-manno-octulosonate 8-phosphate. 3-Deoxy-D-manno-octulosonate 8-phosphate + Orthophosphate <=> Phosphoenolpyruvate + D-Arabinose 5-phosphate + H2O (R03254, EC 2.5.1.55). Catalysed by 2-dehydro-3-deoxyphosphooctonate aldolase (KDO 8-P synthase): kdsA (L2Y54_12830).
Step 3: 3-Deoxy-D-manno-octulosonate 8-phosphate <=> 3-Deoxy-D-manno-octulosonate. 3-Deoxy-D-manno-octulosonate 8-phosphate + H2O <=> 3-Deoxy-D-manno-octulosonate + Orthophosphate (R03350, EC 3.1.3.45). Catalysed by 3-deoxy-D-manno-octulosonate 8-phosphate phosphatase (KDO 8-P phosphatase): kdsC (L2Y54_19680).
Step 4: 3-Deoxy-D-manno-octulosonate <=> CMP-3-deoxy-D-manno-octulosonate. CTP + 3-Deoxy-D-manno-octulosonate <=> Diphosphate + CMP-3-deoxy-D-manno-octulosonate (R03351, EC 2.7.7.38). Catalysed by 3-deoxy-manno-octulosonate cytidylyltransferase (CMP-KDO synthetase): kdsB (L2Y54_19475).

Glycine cleavage system (module M00621, complete in this genome):
Step 1: Glycine + Lipoylprotein <=> [Protein]-S8-aminomethyldihydrolipoyllysine + CO2 (R03425, EC 1.4.4.2). Catalysed by glycine cleavage system P protein (glycine dehydrogenase): gcvP (L2Y54_14175).
Step 2: [Protein]-S8-aminomethyldihydrolipoyllysine + Tetrahydrofolate <=> Dihydrolipoylprotein + 5,10-Methylenetetrahydrofolate + Ammonia (R04125, EC 2.1.2.10). Catalysed by glycine cleavage system T protein (aminomethyltransferase): gcvT (L2Y54_14185).
Step 3: Dihydrolipoylprotein <=> Lipoylprotein. Dihydrolipoylprotein + NAD+ <=> Lipoylprotein + NADH + H+ (R03815, EC 1.8.1.4). Catalysed by dihydrolipoyl dehydrogenase: lpdA.
Step 4: From the substrate of step 2: Glycine + Tetrahydrofolate <=> Ammonia + 5,10-Methylenetetrahydrofolate. Glycine + Tetrahydrofolate + NAD+ <=> 5,10-Methylenetetrahydrofolate + Ammonia + CO2 + NADH + H+ (R01221, EC 1.4.1.27). Catalysed by glycine cleavage system P protein (glycine dehydrogenase): gcvP; dihydrolipoyl dehydrogenase: lpdA; glycine cleavage system T protein (aminomethyltransferase): gcvT; glycine cleavage system H protein: gcvH (L2Y54_14180).

Leucine biosynthesis, 2-oxoisovalerate => 2-oxoisocaproate (module M00432, complete in this genome):
Step 1: 3-Methyl-2-oxobutanoic acid + Acetyl-CoA <=> alpha-Isopropylmalate. alpha-Isopropylmalate + CoA <=> Acetyl-CoA + 3-Methyl-2-oxobutanoic acid + H2O (R01213, EC 2.3.3.13). Catalysed by 2-isopropylmalate synthase: leuA (L2Y54_06015), L2Y54_19580.
Step 2: alpha-Isopropylmalate => (2R,3S)-3-Isopropylmalate. alpha-Isopropylmalate <=> 2-Isopropylmaleate + H2O (R03968, EC 4.2.1.33). Catalysed by 3-isopropylmalate/(R)-2-methylmalate dehydratase large subunit: leuC (L2Y54_11310); 3-isopropylmalate/(R)-2-methylmalate dehydratase small subunit: leuD (L2Y54_11320). Then: (2R,3S)-3-Isopropylmalate <=> 2-Isopropylmaleate + H2O (R04001, EC 4.2.1.33). Catalysed by 3-isopropylmalate/(R)-2-methylmalate dehydratase large subunit: leuC; 3-isopropylmalate/(R)-2-methylmalate dehydratase small subunit: leuD.
Step 3: (2R,3S)-3-Isopropylmalate <=> 4-Methyl-2-oxopentanoate. (2R,3S)-3-Isopropylmalate + NAD+ <=> (2S)-2-Isopropyl-3-oxosuccinate + NADH + H+ (R04426, EC 1.1.1.85). Catalysed by 3-isopropylmalate dehydrogenase: leuB (L2Y54_11325). Then: 4-Methyl-2-oxopentanoate + CO2 <=> (2S)-2-Isopropyl-3-oxosuccinate (R01652). Non-enzymatic.

Fatty acid biosynthesis, initiation (module M00082, complete in this genome):
Step 1: Acetyl-CoA <=> Malonyl-CoA. ATP + Acetyl-CoA + HCO3- <=> ADP + Orthophosphate + Malonyl-CoA (R00742, EC 6.4.1.2). Catalysed by acetyl-CoA carboxylase, biotin carboxylase subunit: accC (L2Y54_15045); acetyl-CoA carboxylase carboxyl transferase subunit alpha: L2Y54_15200; acetyl-CoA carboxylase carboxyl transferase subunit beta: accD (L2Y54_10790); acetyl-CoA carboxylase biotin carboxyl carrier protein: accB (L2Y54_15040).
Step 2: Malonyl-CoA <=> Malonyl-[acyl-carrier protein]. Malonyl-CoA + Acyl-carrier protein <=> CoA + Malonyl-[acyl-carrier protein] (R01626, EC 2.3.1.39). Catalysed by [acyl-carrier-protein] S-malonyltransferase: fabD (L2Y54_14590).
Step 3: From the substrate of step 1: Acetyl-CoA <=> Acetyl-[acyl-carrier protein]. Reaction R01624. No gene is listed for this step.
Step 4: Acetyl-[acyl-carrier protein] + Malonyl-[acyl-carrier protein] <=> Acetoacetyl-[acp]. Reaction R04355 (fabF), as in step 1 of module M00083.
  Alternative to steps 3-4: Acetyl-CoA + Malonyl-[acyl-carrier protein] <=> Acetoacetyl-[acp]. Acetyl-CoA + Malonyl-[acyl-carrier protein] <=> Acetoacetyl-[acp] + CoA + CO2 (R10707, EC 2.3.1.180). Catalysed by 3-oxoacyl-[acyl-carrier-protein] synthase III: L2Y54_13185.

Dissimilatory sulfate reduction, sulfate => H2S (module M00596, complete in this genome):
Step 1: Sulfate <=> Adenylyl sulfate. ATP + Sulfate <=> Diphosphate + Adenylyl sulfate (R00529, EC 2.7.7.4). Catalysed by sulfate adenylyltransferase subunit 1: cysN (L2Y54_02200); sulfate adenylyltransferase subunit 2: cysD (L2Y54_02195); sulfate adenylyltransferase: sat (L2Y54_05780), L2Y54_06225.
Step 2: Adenylyl sulfate <=> Sulfite. AMP + Sulfite + FAD <=> Adenylyl sulfate + FADH2 (R08553, EC 1.8.99.2). Catalysed by adenylylsulfate reductase, subunit A: aprA (L2Y54_05790); adenylylsulfate reductase, subunit B: aprB (L2Y54_05785).
Step 3: Sulfite <=> Protein-trisulfide. Protein-trisulfide + NAD+ + 3 H2O <=> Protein dithiol + Sulfite + NADH + H+ (R00861, EC 1.8.1.22). Catalysed by dissimilatory sulfite reductase alpha subunit: dsrA (L2Y54_11490); dissimilatory sulfite reductase beta subunit: dsrB (L2Y54_11495); dissimilatory sulfite reductase flavoprotein subunit: L2Y54_11530.
Step 4: Protein-trisulfide <=> Hydrogen sulfide. Hydrogen sulfide + Protein dithiol + 2 p-Benzoquinone <=> Protein-trisulfide + 2 Hydroquinone (R13227, EC 1.8.5.10). Catalysed by [DsrC]-trisulfide reductase subunit M: L2Y54_11520; [DsrC]-trisulfide reductase subunit K: L2Y54_11525; [DsrC]-trisulfide reductase subunit J: L2Y54_11535; [DsrC]-trisulfide reductase subunit O: L2Y54_11540; [DsrC]-trisulfide reductase subunit P: nrfD (L2Y54_11545).

Pyruvate oxidation, pyruvate => acetyl-CoA (module M00307, complete in this genome):
Step 1: Pyruvate + Thiamin diphosphate => 2-(alpha-Hydroxyethyl)thiamine diphosphate. Pyruvate + Thiamin diphosphate <=> 2-(alpha-Hydroxyethyl)thiamine diphosphate + CO2 (R00014, EC 1.2.4.1, 2.2.1.6). Catalysed by pyruvate dehydrogenase E1 component: aceE (L2Y54_04245), aceE (L2Y54_17170); acetolactate synthase I/II/III large subunit: ilvB, L2Y54_18130; acetolactate synthase I/III small subunit: ilvN.
Step 2: 2-(alpha-Hydroxyethyl)thiamine diphosphate + Enzyme N6-(lipoyl)lysine <=> [Dihydrolipoyllysine-residue acetyltransferase] S-acetyldihydrolipoyllysine + Thiamin diphosphate (R03270, EC 1.2.4.1). Catalysed by pyruvate dehydrogenase E1 component: aceE.
Step 3: [Dihydrolipoyllysine-residue acetyltransferase] S-acetyldihydrolipoyllysine => Acetyl-CoA + Enzyme N6-(dihydrolipoyl)lysine. Acetyl-CoA + Enzyme N6-(dihydrolipoyl)lysine <=> CoA + [Dihydrolipoyllysine-residue acetyltransferase] S-acetyldihydrolipoyllysine (R02569, EC 2.3.1.12). Catalysed by pyruvate dehydrogenase E2 component (dihydrolipoyllysine-residue acetyltransferase): L2Y54_04240, aceF (L2Y54_17165).
  Alternative to steps 1-3: Pyruvate <=> Acetyl-CoA. Pyruvate + CoA + NAD+ <=> Acetyl-CoA + CO2 + NADH + H+ (R00209, EC 1.2.1.104). Catalysed by pyruvate dehydrogenase E1 component: aceE; dihydrolipoyl dehydrogenase: lpdA; pyruvate dehydrogenase E2 component (dihydrolipoyllysine-residue acetyltransferase): L2Y54_04240, aceF. Alternatively: 2 Reduced ferredoxin + Acetyl-CoA + CO2 + 2 H+ <=> 2 Oxidized ferredoxin + Pyruvate + CoA (R01196, EC 1.2.7.1). Catalysed by pyruvate ferredoxin oxidoreductase alpha subunit: porA (L2Y54_04055); pyruvate ferredoxin oxidoreductase beta subunit: L2Y54_04050; pyruvate ferredoxin oxidoreductase gamma subunit: L2Y54_04060; pyruvate-ferredoxin/flavodoxin oxidoreductase: L2Y54_05345. Alternatively: Pyruvate + CoA + Oxidized flavodoxin <=> Acetyl-CoA + CO2 + Reduced flavodoxin (R10866, EC 1.2.8.1). Catalysed by pyruvate-ferredoxin/flavodoxin oxidoreductase: L2Y54_05345.
Step 4: Enzyme N6-(dihydrolipoyl)lysine <=> Enzyme N6-(lipoyl)lysine. Reaction R07618 (lpdA), as in step 6 of module M00009.

dTDP-L-Rha biosynthesis, Glc-1P => dTDP-L-Rha (module M00793, complete in this genome):
Step 1: D-Glucose 1-phosphate <=> dTDP-glucose. dTTP + D-Glucose 1-phosphate <=> Diphosphate + dTDP-glucose (R02328, EC 2.7.7.24). Catalysed by glucose-1-phosphate thymidylyltransferase: rfbA (L2Y54_13030).
Step 2: dTDP-glucose <=> dTDP-4-oxo-6-deoxy-D-glucose. dTDP-glucose <=> dTDP-4-oxo-6-deoxy-D-glucose + H2O (R06513, EC 4.2.1.46). Catalysed by dTDP-glucose 4,6-dehydratase: rfbB (L2Y54_13015).
Step 3: dTDP-4-oxo-6-deoxy-D-glucose <=> dTDP-4-dehydro-beta-L-rhamnose (R06514, EC 5.1.3.13). Catalysed by dTDP-4-dehydrorhamnose 3,5-epimerase: rfbC (L2Y54_13025).
Step 4: dTDP-4-dehydro-beta-L-rhamnose <=> dTDP-L-rhamnose. dTDP-L-rhamnose + NADP+ <=> dTDP-4-dehydro-beta-L-rhamnose + NADPH + H+ (R02777, EC 1.1.1.133). Catalysed by dTDP-4-dehydrorhamnose reductase: rfbD (L2Y54_13020).

Glycogen biosynthesis, glucose-1P => glycogen/starch (module M00854, complete in this genome):
Step 1: D-Glucose 1-phosphate <=> UDP-glucose. UTP + D-Glucose 1-phosphate <=> Diphosphate + UDP-glucose (R00289, EC 2.7.7.9). Catalysed by UTP--glucose-1-phosphate uridylyltransferase: galU (L2Y54_14040); UTP---glucose-1-phosphate uridylyltransferase: L2Y54_17425.
Step 2: UDP-glucose <=> Amylose. Reaction R00292. No gene is listed for this step.
Step 3: From the substrate of step 1: D-Glucose 1-phosphate <=> ADP-glucose. ATP + D-Glucose 1-phosphate <=> Diphosphate + ADP-glucose (R00948, EC 2.7.7.27). Catalysed by glucose-1-phosphate adenylyltransferase: glgC (L2Y54_04620), glgC (L2Y54_13085).
Step 4: ADP-glucose <=> Amylose. ADP-glucose + Amylose <=> ADP + Amylose (R02421, EC 2.4.1.21). Catalysed by starch synthase: glgA (L2Y54_04640).
Step 5: Amylose <=> Starch (R02110, EC 2.4.1.18). Catalysed by 1,4-alpha-glucan branching enzyme: glgB (L2Y54_04635).

Lipoic acid biosynthesis, plants and bacteria, octanoyl-ACP => dihydrolipoyl-E2/H (module M00881, complete in this genome):
Step 1: Octanoyl-[acp] <=> [Lipoyl-carrier protein E2]-N6-octanoyl-L-lysine. Octanoyl-[acp] + Lipoyl-carrier protein E2 <=> [Lipoyl-carrier protein E2]-N6-octanoyl-L-lysine + Acyl-carrier protein (R12427, EC 2.3.1.181). Catalysed by lipoyl(octanoyl) transferase: lipB (L2Y54_06365).
Step 2: [Lipoyl-carrier protein E2]-N6-octanoyl-L-lysine <=> Enzyme N6-(dihydrolipoyl)lysine. [Lipoyl-carrier protein E2]-N6-octanoyl-L-lysine + [Fe-S] cluster scaffold protein carrying a [4Fe-4S]2+ cluster + 2 S-Adenosyl-L-methionine + 2 Reduced [2Fe-2S] ferredoxin + 8 H+ <=> Enzyme N6-(dihydrolipoyl)lysine + [Fe-S] cluster scaffold protein + 2 Hydrogen sulfide + 4 Fe2+ + 2 L-Methionine + 2 5'-Deoxyadenosine + 2 Oxidized [2Fe-2S] ferredoxin (R12423, EC 2.8.1.8). Catalysed by lipoyl synthase: lipA (L2Y54_03900).
Step 3: From the substrate of step 1: Octanoyl-[acp] <=> [Glycine cleavage system H]-N6-octanoyl-L-lysine. Octanoyl-[acp] + Glycine cleavage system H <=> [Glycine cleavage system H]-N6-octanoyl-L-lysine + Acyl-carrier protein (R12428, EC 2.3.1.181). Catalysed by lipoyl(octanoyl) transferase: lipB.
Step 4: [Glycine cleavage system H]-N6-octanoyl-L-lysine <=> Dihydrolipoylprotein. [Glycine cleavage system H]-N6-octanoyl-L-lysine + [Fe-S] cluster scaffold protein carrying a [4Fe-4S]2+ cluster + 2 S-Adenosyl-L-methionine + 2 Reduced [2Fe-2S] ferredoxin + 8 H+ <=> Dihydrolipoylprotein + [Fe-S] cluster scaffold protein + 2 Hydrogen sulfide + 4 Fe2+ + 2 L-Methionine + 2 5'-Deoxyadenosine + 2 Oxidized [2Fe-2S] ferredoxin (R12424, EC 2.8.1.8). Catalysed by lipoyl synthase: lipA.

UDP-L-FucNAc biosynthesis, UDP-GlcNAc => UDP-L-FucNAc (module M00923, complete in this genome):
Step 1: UDP-N-acetyl-alpha-D-glucosamine <=> UDP-2-acetamido-2,6-dideoxy-beta-L-arabino-hexos-4-ulose. UDP-N-acetyl-alpha-D-glucosamine <=> UDP-2-acetamido-2,6-dideoxy-beta-L-arabino-hexos-4-ulose + H2O (R09697, EC 4.2.1.115). Catalysed by UDP-N-acetylglucosamine 4,6-dehydratase: L2Y54_20540.
Step 2: UDP-2-acetamido-2,6-dideoxy-beta-L-arabino-hexos-4-ulose <=> UDP-2-acetamido-2,6-dideoxy-beta-L-lyxo-4-hexulose (R12553, EC 1.1.1.367). Catalysed by UDP-2-acetamido-2,6-beta-L-arabino-hexul-4-ose reductase: L2Y54_20545.
Step 3: UDP-2-acetamido-2,6-dideoxy-beta-L-lyxo-4-hexulose <=> UDP-2-acetamido-2,6-dideoxy-beta-L-talose. UDP-2-acetamido-2,6-dideoxy-beta-L-lyxo-4-hexulose + NADPH + H+ <=> UDP-2-acetamido-2,6-dideoxy-beta-L-talose + NADP+ (R12552, EC 1.1.1.367). Catalysed by UDP-2-acetamido-2,6-beta-L-arabino-hexul-4-ose reductase: L2Y54_20545.
Step 4: UDP-2-acetamido-2,6-dideoxy-beta-L-talose <=> UDP-N-acetyl-beta-L-fucosamine (R10676, EC 5.1.3.28). Catalysed by UDP-N-acetyl-L-fucosamine synthase: wecB (L2Y54_20550).

UDP-GalNAcA biosynthesis, UDP-GlcNAc => UDP-GalNAcA (module M01036, complete in this genome):
Step 1: UDP-N-acetyl-alpha-D-glucosamine <=> UDP-N-acetyl-2-amino-2-deoxy-D-glucuronate. UDP-N-acetyl-alpha-D-glucosamine + 2 NAD+ + H2O <=> UDP-N-acetyl-2-amino-2-deoxy-D-glucuronate + 2 NADH + 2 H+ (R00421, EC 1.1.1.136). Catalysed by UDP-N-acetyl-D-glucosamine/UDP-N-acetyl-D-galactosamine dehydrogenase: tviB (L2Y54_20515).
Step 2: UDP-N-acetyl-2-amino-2-deoxy-D-glucuronate <=> UDP-N-acetyl-D-galactosaminuronic acid (R08706, EC 5.1.3.45). Catalysed by UDP-N-acetylglucosamine/UDP-N-acetyl-alpha-D-glucosaminouronate 4-epimerase: L2Y54_20520.
Step 3: From the substrate of step 1: UDP-N-acetyl-alpha-D-glucosamine <=> UDP-N-acetyl-D-galactosamine (R00418, EC 5.1.3.7). Catalysed by UDP-N-acetylglucosamine/UDP-N-acetyl-alpha-D-glucosaminouronate 4-epimerase: L2Y54_20520.
Step 4: UDP-N-acetyl-D-galactosamine <=> UDP-N-acetyl-D-galactosaminuronic acid. UDP-N-acetyl-D-galactosamine + 2 NAD+ + H2O <=> UDP-N-acetyl-D-galactosaminuronic acid + 2 NADH + 2 H+ (R06894, EC 1.1.1.-). Catalysed by UDP-N-acetyl-D-glucosamine/UDP-N-acetyl-D-galactosamine dehydrogenase: tviB.

Proline biosynthesis, glutamate => proline (module M00015, complete in this genome):
Step 1: L-Glutamate <=> L-Glutamyl 5-phosphate. ATP + L-Glutamate <=> ADP + L-Glutamyl 5-phosphate (R00239, EC 2.7.2.11). Catalysed by glutamate 5-kinase: proB (L2Y54_04965).
Step 2: L-Glutamyl 5-phosphate <=> L-Glutamate 5-semialdehyde. L-Glutamate 5-semialdehyde + Orthophosphate + NADP+ <=> L-Glutamyl 5-phosphate + NADPH + H+ (R03313, EC 1.2.1.41). Catalysed by glutamate-5-semialdehyde dehydrogenase: L2Y54_17750.
Step 3: L-Glutamate 5-semialdehyde <=> (S)-1-Pyrroline-5-carboxylate. L-Glutamate 5-semialdehyde <=> (S)-1-Pyrroline-5-carboxylate + H2O (R03314). Non-enzymatic.
Step 4: (S)-1-Pyrroline-5-carboxylate <=> L-Proline. L-Proline + NADP+ <=> (S)-1-Pyrroline-5-carboxylate + NADPH + H+ (R01251, EC 1.5.1.2). Catalysed by pyrroline-5-carboxylate reductase: proC (L2Y54_05700).

Assimilatory nitrate reduction, nitrate => ammonia (module M00531, complete in this genome):
Step 1: Nitrate <=> Nitrite. Nitrite + Acceptor + H2O <=> Nitrate + Reduced acceptor (R00798, EC 1.7.99.-). Catalysed by nitrate reductase / nitrite oxidoreductase, alpha subunit: L2Y54_20190; assimilatory nitrate reductase catalytic subunit: L2Y54_08005; nitrate reductase gamma subunit: narI (L2Y54_20175).
Step 2: Nitrite <=> Ammonia. Ammonia + 3 NAD+ + 2 H2O <=> Nitrite + 3 NADH + 3 H+ (R00787, EC 1.7.1.4). Catalysed by nitrite reductase [NAD(P)H] small subunit: nirD (L2Y54_08000); nitrite reductase [NAD(P)H] large subunit: nirB (L2Y54_07995). Alternatively: Ammonia + 3 NADP+ + 2 H2O <=> Nitrite + 3 NADPH + 3 H+ (R00789, EC 1.7.1.4). Catalysed by nitrite reductase [NAD(P)H] small subunit: nirD; nitrite reductase [NAD(P)H] large subunit: nirB.

Phosphatidylcholine (PC) biosynthesis, PE => PC (module M00091, complete in this genome):
Step 1: Phosphatidylethanolamine <=> Phosphatidyl-N-methylethanolamine. S-Adenosyl-L-methionine + Phosphatidylethanolamine <=> S-Adenosyl-L-homocysteine + Phosphatidyl-N-methylethanolamine (R02056, EC 2.1.1.17). Catalysed by phosphatidylethanolamine/phosphatidyl-N-methylethanolamine N-methyltransferase: L2Y54_18855.
Step 2: Phosphatidyl-N-methylethanolamine <=> Phosphatidyl-N-dimethylethanolamine. S-Adenosyl-L-methionine + Phosphatidyl-N-methylethanolamine <=> S-Adenosyl-L-homocysteine + Phosphatidyl-N-dimethylethanolamine (R03424, EC 2.1.1.71). Catalysed by phosphatidylethanolamine/phosphatidyl-N-methylethanolamine N-methyltransferase: L2Y54_18855.
Step 3: Phosphatidyl-N-dimethylethanolamine <=> Phosphatidylcholine. S-Adenosyl-L-methionine + Phosphatidyl-N-dimethylethanolamine <=> S-Adenosyl-L-homocysteine + Phosphatidylcholine (R01320, EC 2.1.1.71). Catalysed by phosphatidylethanolamine/phosphatidyl-N-methylethanolamine N-methyltransferase: L2Y54_18855.

Phosphatidylethanolamine (PE) biosynthesis, PA => PS => PE (module M00093, complete in this genome):
Step 1: Phosphatidate <=> CDP-diacylglycerol. CTP + Phosphatidate <=> Diphosphate + CDP-diacylglycerol (R01799, EC 2.7.7.41). Catalysed by phosphatidate cytidylyltransferase: L2Y54_18900.
Step 2: CDP-diacylglycerol <=> Phosphatidylserine. CDP-diacylglycerol + L-Serine <=> CMP + Phosphatidylserine (R01800, EC 2.7.8.8). Catalysed by CDP-diacylglycerol---serine O-phosphatidyltransferase: pssA (L2Y54_19585).
Step 3: Phosphatidylserine <=> Phosphatidylethanolamine. Phosphatidylserine <=> Phosphatidylethanolamine + CO2 (R02055, EC 4.1.1.65). Catalysed by phosphatidylserine decarboxylase: asd (L2Y54_18170).

Arginine biosynthesis, ornithine => arginine (module M00844, complete in this genome):
Step 1: Carbamoyl phosphate + L-Ornithine <=> L-Citrulline. Carbamoyl phosphate + L-Ornithine <=> Orthophosphate + L-Citrulline (R01398, EC 2.1.3.3). Catalysed by ornithine carbamoyltransferase: argF (L2Y54_00075).
Step 2: L-Citrulline + L-Aspartate <=> N-(L-Arginino)succinate. ATP + L-Citrulline + L-Aspartate <=> AMP + Diphosphate + N-(L-Arginino)succinate (R01954, EC 6.3.4.5). Catalysed by argininosuccinate synthase: L2Y54_19365.
Step 3: N-(L-Arginino)succinate <=> L-Arginine + Fumarate. N-(L-Arginino)succinate <=> Fumarate + L-Arginine (R01086, EC 4.3.2.1). Catalysed by argininosuccinate lyase: argH (L2Y54_00430).

GDP-6-deoxy-Tal biosynthesis, GDP-Man => GDP-6-deoxy-Tal (module M01019, complete in this genome):
Step 1: GDP-mannose <=> GDP-4-dehydro-6-deoxy-D-mannose. Reaction R00888 (gmd), as in step 4 of module M01006.
Step 2: GDP-4-dehydro-6-deoxy-D-mannose <=> GDP-6-deoxy-D-talose. GDP-6-deoxy-D-talose + NAD+ <=> GDP-4-dehydro-6-deoxy-D-mannose + NADH + H+ (R03396, EC 1.1.1.135). Catalysed by GDP-6-deoxy-D-talose 4-dehydrogenase: L2Y54_20855. Alternatively: GDP-6-deoxy-D-talose + NADP+ <=> GDP-4-dehydro-6-deoxy-D-mannose + NADPH + H+ (R03398, EC 1.1.1.135). Catalysed by GDP-6-deoxy-D-talose 4-dehydrogenase: L2Y54_20855.

Glutathione biosynthesis, glutamate => glutathione (module M00118, complete in this genome):
Step 1: L-Glutamate <=> gamma-L-Glutamyl-L-cysteine. ATP + L-Glutamate + L-Cysteine <=> ADP + Orthophosphate + gamma-L-Glutamyl-L-cysteine (R00894, EC 6.3.2.2). Catalysed by glutamate---cysteine ligase: gshA (L2Y54_05680).
Step 2: gamma-L-Glutamyl-L-cysteine <=> Glutathione. ATP + gamma-L-Glutamyl-L-cysteine + Glycine <=> ADP + Orthophosphate + Glutathione (R00497, EC 6.3.2.3). Catalysed by glutathione synthase: gshB (L2Y54_04885).

Phosphate acetyltransferase-acetate kinase pathway, acetyl-CoA => acetate (module M00579, complete in this genome):
Step 1: Acetyl-CoA <=> Acetyl phosphate. Acetyl-CoA + Orthophosphate <=> CoA + Acetyl phosphate (R00230, EC 2.3.1.8). Catalysed by phosphate acetyltransferase: pta (L2Y54_12390).
Step 2: Acetyl phosphate <=> Acetate. ATP + Acetate <=> ADP + Acetyl phosphate (R00315, EC 2.7.2.1). Catalysed by acetate kinase: L2Y54_12395.

CAM (Crassulacean acid metabolism), light (module M00169, complete in this genome):
Step 1: (S)-Malate <=> Pyruvate + CO2. (S)-Malate + NADP+ <=> Pyruvate + CO2 + NADPH + H+ (R00216, EC 1.1.1.40). Catalysed by malate dehydrogenase (oxaloacetate-decarboxylating)(NADP+): L2Y54_03660, L2Y54_06165.
Step 2: Pyruvate <=> Phosphoenolpyruvate. ATP + Pyruvate + Orthophosphate <=> AMP + Phosphoenolpyruvate + Diphosphate (R00206, EC 2.7.9.1). Catalysed by pyruvate, orthophosphate dikinase: ppdK (L2Y54_12415).

UDP-GlcA/GalA biosynthesis, UDP-Glc => UDP-GlcA => UDP-GalA (module M00999, complete in this genome):
Step 1: UDP-glucose <=> UDP-glucuronate. UDP-glucose + H2O + 2 NAD+ <=> UDP-glucuronate + 2 NADH + 2 H+ (R00286, EC 1.1.1.22). Catalysed by UDPglucose 6-dehydrogenase: L2Y54_07220.
Step 2: UDP-glucuronate <=> UDP-D-galacturonate (R01385, EC 5.1.3.6). Catalysed by UDP-glucuronate 4-epimerase: L2Y54_03765.

Reductive pentose phosphate cycle (Calvin cycle) (module M00165, partly present):
Step 1: CO2 + D-Ribulose 1,5-bisphosphate <=> 3-Phospho-D-glycerate. D-Ribulose 1,5-bisphosphate + CO2 + H2O <=> 2 3-Phospho-D-glycerate (R00024, EC 4.1.1.39). Catalysed by ribulose-bisphosphate carboxylase large chain: L2Y54_00875, L2Y54_01010; ribulose-bisphosphate carboxylase small chain: L2Y54_01015.
Step 2: 3-Phospho-D-glycerate <=> 3-Phospho-D-glyceroyl phosphate. Reaction R01512 (L2Y54_05930), as in step 7 of module M00001.
Step 3: 3-Phospho-D-glyceroyl phosphate <=> D-Glyceraldehyde 3-phosphate. Reaction R01061 (gap), as in step 6 of module M00001.
Step 4: D-Glyceraldehyde 3-phosphate <=> Glycerone phosphate. Reaction R01015 (tpiA), as in step 5 of module M00001.
Step 5: D-Glyceraldehyde 3-phosphate + Glycerone phosphate <=> D-Fructose 1,6-bisphosphate. Reaction R01068 (fba), as in step 4 of module M00001.
Step 6: D-Fructose 1,6-bisphosphate <=> D-Fructose 6-phosphate. Reaction R00762. No gene is listed for this step.
Step 7: D-Fructose 6-phosphate + D-Glyceraldehyde 3-phosphate <=> D-Erythrose 4-phosphate + D-Xylulose 5-phosphate. Reaction R01067 (tkt), as in step 8 of module M00004.
Step 8: D-Erythrose 4-phosphate + Glycerone phosphate <=> Sedoheptulose 1,7-bisphosphate. Sedoheptulose 1,7-bisphosphate <=> Glycerone phosphate + D-Erythrose 4-phosphate (R01829, EC 4.1.2.13). Catalysed by fructose-bisphosphate aldolase, class II: fba.
Step 9: From the product of step 7: D-Erythrose 4-phosphate + D-Fructose 6-phosphate <=> Sedoheptulose 7-phosphate + D-Glyceraldehyde 3-phosphate. Reaction R08575 (fsa, tal), as in step 7 of module M00004.
Step 10: From the product of step 8: Sedoheptulose 1,7-bisphosphate <=> Sedoheptulose 7-phosphate. Reaction R01845. No gene is listed for this step.
Step 11: Sedoheptulose 7-phosphate + D-Glyceraldehyde 3-phosphate <=> D-Ribose 5-phosphate + D-Xylulose 5-phosphate. Reaction R01641 (tkt), as in step 6 of module M00004.
Step 12: D-Ribose 5-phosphate <=> D-Ribulose 5-phosphate. Reaction R01056 (rpiA), as in step 5 of module M00004.
Step 13: From the product of step 11: D-Xylulose 5-phosphate <=> D-Ribulose 5-phosphate. Reaction R01529 (rpe), as in step 4 of module M00004.
Step 14: D-Ribulose 5-phosphate <=> D-Ribulose 1,5-bisphosphate. ATP + D-Ribulose 5-phosphate <=> ADP + D-Ribulose 1,5-bisphosphate (R01523, EC 2.7.1.19). Catalysed by phosphoribulokinase: L2Y54_02325, L2Y54_15925.

Tetrahydrofolate biosynthesis, GTP => THF (module M00126, partly present):
Step 1: GTP <=> Formamidopyrimidine nucleoside triphosphate. Reaction R00428 (folE, folE2), as in step 1 of module M00988.
Step 2: Formamidopyrimidine nucleoside triphosphate <=> 2,5-Diaminopyrimidine nucleoside triphosphate. Reaction R05046 (folE, folE2), as in step 2 of module M00988.
Step 3: 2,5-Diaminopyrimidine nucleoside triphosphate <=> 2,5-Diamino-6-(5'-triphosphoryl-3',4'-trihydroxy-2'-oxopentyl)-amino-4-oxopyrimidine. Reaction R05048 (folE, folE2), as in step 3 of module M00988.
Step 4: 2,5-Diamino-6-(5'-triphosphoryl-3',4'-trihydroxy-2'-oxopentyl)-amino-4-oxopyrimidine <=> 7,8-Dihydroneopterin 3'-triphosphate. Reaction R04639 (folE, folE2), as in step 4 of module M00988.
Step 5: 7,8-Dihydroneopterin 3'-triphosphate <=> Dihydroneopterin phosphate. Reaction R04638. No gene is listed for this step.
Step 6: Dihydroneopterin phosphate <=> 7,8-Dihydroneopterin. Reaction R04621. No gene is listed for this step.
Step 7: 7,8-Dihydroneopterin <=> 6-(Hydroxymethyl)-7,8-dihydropterin. 7,8-Dihydroneopterin <=> Glycolaldehyde + 6-(Hydroxymethyl)-7,8-dihydropterin (R03504, EC 4.1.2.25). Catalysed by 7,8-dihydroneopterin aldolase/epimerase/oxygenase: folB (L2Y54_19755).
Step 8: 6-(Hydroxymethyl)-7,8-dihydropterin <=> 6-Hydroxymethyl-7,8-dihydropterin diphosphate. ATP + 6-(Hydroxymethyl)-7,8-dihydropterin <=> AMP + 6-Hydroxymethyl-7,8-dihydropterin diphosphate (R03503, EC 2.7.6.3). Catalysed by 2-amino-4-hydroxy-6-hydroxymethyldihydropteridine diphosphokinase: folK (L2Y54_19560), folK (L2Y54_19760).
Step 9: From the product of step 7: 6-(Hydroxymethyl)-7,8-dihydropterin <=> Dihydropteroate. 6-(Hydroxymethyl)-7,8-dihydropterin + 4-Aminobenzoate <=> Dihydropteroate + H2O (R03066, EC 2.5.1.15). Catalysed by dihydropteroate synthase: folP (L2Y54_11570).
Step 10: From the product of step 8: 6-Hydroxymethyl-7,8-dihydropterin diphosphate <=> Dihydropteroate. 6-Hydroxymethyl-7,8-dihydropterin diphosphate + 4-Aminobenzoate <=> Diphosphate + Dihydropteroate (R03067, EC 2.5.1.15). Catalysed by dihydropteroate synthase: folP.
Step 11: Dihydropteroate <=> Dihydrofolate. ATP + Dihydropteroate + L-Glutamate <=> ADP + Orthophosphate + Dihydrofolate (R02237, EC 6.3.2.12, 6.3.2.17). Catalysed by dihydrofolate synthase / folylpolyglutamate synthase: folC (L2Y54_10795).
Step 12: Dihydrofolate <=> Tetrahydrofolate. Tetrahydrofolate + NAD+ <=> Dihydrofolate + NADH + H+ (R00936, EC 1.5.1.3). Catalysed by dihydrofolate reductase: folA (L2Y54_19150). Alternatively: Tetrahydrofolate + NADP+ <=> Dihydrofolate + NADPH + H+ (R00939, EC 1.5.1.3). Catalysed by dihydrofolate reductase: folA.
